1310.5 (emmamglass/ProbioticsAndWomensHealth): fatty acid beta-oxidation II (peroxisome)
Organism: Streptococcus sobrinus
3 reactions and 1 gene.
The model file names no subsystems; reactions are grouped by the subsystem or pathway that their identifiers have in BiGG, VMH, KEGG or MetaCyc, so a group may be only a fragment of its pathway.
Identifiers like blas:BSY18_2484 are KEGG genes, often of other species, which seem to stand in for this genome's matching genes.

1. Acyl-Coa Oxidase (rxn35692_c), EC 1.3.3.6
   Myristoyl-CoA + O2 → H2O2 + (2E)-Tetradecenoyl-CoA  (cytosol)
   Genes: blas:BSY18_2484

2. Acyl-Coa Oxidase (rxn35691_c), EC 1.3.3.6
   Palmitoyl-CoA + O2 → (2E)-Hexadecenoyl-CoA + H2O2  (cytosol)
   Genes: blas:BSY18_2484

3. Acyl-Coa Oxidase (rxn35693_c), EC 1.3.3.6
   Hexanoyl-CoA + O2 → (2E)-Hexenoyl-CoA + H2O2  (cytosol)
   Genes: blas:BSY18_2484